One subsystem of Pantoea.dispersa_10_model (LanCong07/maize), a genome-scale metabolic model of Pantoea dispersa: 5 reactions and 2 genes.
The model file names no subsystems; reactions are grouped by the subsystem or pathway that their identifiers have in BiGG, VMH, KEGG or MetaCyc, so a group may be only a fragment of its pathway.

1. Aspartate kinase, EC 2.7.2.4
   L-Aspartate + ATP <-> 4-Phospho-L-aspartate + ADP  (cytosol)
   Genes: bin2_SPAdes_re_assembly_contigs_fa_25
   Rhea 23776, 23777; KEGG R00480; MetaNetX MNXR96085

2. Aspartate-semialdehyde dehydrogenase, EC 1.2.1.11
   L-Aspartate 4-semialdehyde + Nicotinamide adenine dinucleotide phosphate + Phosphate <-> 4-Phospho-L-aspartate + H+ + Nicotinamide adenine dinucleotide phosphate - reduced  (cytosol)
   Rhea 24284, 24285; KEGG R02291; MetaNetX MNXR96039

3. L-allo-threonine dehydrogenase, EC 1.1.1.381
   L-Allo-threonine + Nicotinamide adenine dinucleotide phosphate <-> L-2-Amino-3-oxobutanoate + H+ + Nicotinamide adenine dinucleotide phosphate - reduced  (cytosol)
   Genes: bin2_SPAdes_re_assembly_contigs_fa_86
   Rhea 30055, 30056; KEGG R10851; MetaNetX MNXR96121

4. Homoserine dehydrogenase (NADPH), EC 1.1.1.3
   L-Homoserine + Nicotinamide adenine dinucleotide phosphate <-> L-Aspartate 4-semialdehyde + H+ + Nicotinamide adenine dinucleotide phosphate - reduced  (cytosol)
   Genes: bin2_SPAdes_re_assembly_contigs_fa_25
   Rhea 15761, 15762; KEGG R01775; MetaNetX MNXR100734

5. L-allo-Threonine Aldolase
   L-Allo-threonine -> Acetaldehyde + Glycine  (cytosol)

Genes: bin2_SPAdes_re_assembly_contigs_fa_25, bin2_SPAdes_re_assembly_contigs_fa_86

Subsystem: Threonine and Lysine Metabolism